AC (cumbof/muODE): itaconate degradation
Organism: an organism or community that the file does not name
4 reactions.

reaction | equation | compartment | EC | gene rule | PMID
rxn00286_c0: succinyl-CoA:malate CoA-transferase | L-Malate + Succinyl-CoA <=> Succinate + Malyl-CoA | cytosol | 2.8.3.22, 2.8.3.20 | - | -
rxn01734_c0: Succinyl-CoA:citramalate CoA-transferase | H+ + Succinyl-CoA + Itaconate <=> Succinate + Itaconyl-CoA | cytosol | 2.8.3.22, 2.8.3.20 | - | -
rxn02121_c0: Succinyl-CoA:citramalate CoA-transferase | H+ + Succinyl-CoA + Citramalate <=> Succinate + Citramalyl-CoA | cytosol | 2.8.3.22, 2.8.3.20 | - | -
rxn02258_c0: Succinyl-CoA:citramalate CoA-transferase | H+ + Succinyl-CoA + S-Citramalate <=> Succinate + L-Citramalyl-CoA | cytosol | 2.8.3.22, 2.8.3.20 | - | -